One subsystem of Model Exported from COBRA Toolbox (emilpaulitz/PCM), a genome-scale metabolic model of an organism or community that the file does not name: 14 reactions and 7 genes.

1. geranylgeranyl pyrophosphate synthetase d0, EC 2.5.1.29
   [PR0101] Isopentenyl_diphosphate + [PR010301] trans_trans-Farnesyl_diphosphate -> Diphosphate, Pyrophosphate + Geranylgeranyl_diphosphate  (chloroplast)
   Genes: ATBay_0_2G18720

2. geranylgeranyl_pyrophosphate_synthetase_d0 (reversible), EC 2.5.1.29
   Diphosphate, Pyrophosphate + Geranylgeranyl_diphosphate -> [PR0101] Isopentenyl_diphosphate + [PR010301] trans_trans-Farnesyl_diphosphate  (chloroplast)
   Genes: ATBay_0_2G18720

3. geranylgeranyl pyrophosphate synthetase d0, EC 2.5.1.29
   [PR0101] Isopentenyl_diphosphate + [PR010301] trans_trans-Farnesyl_diphosphate -> Diphosphate, Pyrophosphate + Geranylgeranyl_diphosphate  (chloroplast)
   Genes: ATBay_0_3G23630

4. geranylgeranyl_pyrophosphate_synthetase_d0 (reversible), EC 2.5.1.29
   Diphosphate, Pyrophosphate + Geranylgeranyl_diphosphate -> [PR0101] Isopentenyl_diphosphate + [PR010301] trans_trans-Farnesyl_diphosphate  (chloroplast)
   Genes: ATBay_0_3G23630

5. geranylgeranyl pyrophosphate synthetase d0, EC 2.5.1.29
   [PR0101] Isopentenyl_diphosphate + [PR010301] trans_trans-Farnesyl_diphosphate -> Diphosphate, Pyrophosphate + Geranylgeranyl_diphosphate  (chloroplast)
   Genes: ATBay_0_3G23660

6. geranylgeranyl_pyrophosphate_synthetase_d0 (reversible), EC 2.5.1.29
   Diphosphate, Pyrophosphate + Geranylgeranyl_diphosphate -> [PR0101] Isopentenyl_diphosphate + [PR010301] trans_trans-Farnesyl_diphosphate  (chloroplast)
   Genes: ATBay_0_3G23660

7. geranylgeranyl pyrophosphate synthetase d0, EC 2.5.1.29
   [PR0101] Isopentenyl_diphosphate + [PR010301] trans_trans-Farnesyl_diphosphate -> Diphosphate, Pyrophosphate + Geranylgeranyl_diphosphate  (chloroplast)
   Genes: ATBay_0_3G23680

8. geranylgeranyl_pyrophosphate_synthetase_d0 (reversible), EC 2.5.1.29
   Diphosphate, Pyrophosphate + Geranylgeranyl_diphosphate -> [PR0101] Isopentenyl_diphosphate + [PR010301] trans_trans-Farnesyl_diphosphate  (chloroplast)
   Genes: ATBay_0_3G23680

9. geranylgeranyl pyrophosphate synthetase d0, EC 2.5.1.29
   [PR0101] Isopentenyl_diphosphate + [PR010301] trans_trans-Farnesyl_diphosphate -> Diphosphate, Pyrophosphate + Geranylgeranyl_diphosphate  (chloroplast)
   Genes: ATBay_0_3G38370

10. geranylgeranyl_pyrophosphate_synthetase_d0 (reversible), EC 2.5.1.29
   Diphosphate, Pyrophosphate + Geranylgeranyl_diphosphate -> [PR0101] Isopentenyl_diphosphate + [PR010301] trans_trans-Farnesyl_diphosphate  (chloroplast)
   Genes: ATBay_0_3G38370

11. geranylgeranyl pyrophosphate synthetase d0, EC 2.5.1.29
   [PR0101] Isopentenyl_diphosphate + [PR010301] trans_trans-Farnesyl_diphosphate -> Diphosphate, Pyrophosphate + Geranylgeranyl_diphosphate  (chloroplast)
   Genes: ATBay_0_4G43810

12. geranylgeranyl_pyrophosphate_synthetase_d0 (reversible), EC 2.5.1.29
   Diphosphate, Pyrophosphate + Geranylgeranyl_diphosphate -> [PR0101] Isopentenyl_diphosphate + [PR010301] trans_trans-Farnesyl_diphosphate  (chloroplast)
   Genes: ATBay_0_4G43810

13. geranylgeranyl pyrophosphate synthetase d0, EC 2.5.1.29
   [PR0101] Isopentenyl_diphosphate + [PR010301] trans_trans-Farnesyl_diphosphate -> Diphosphate, Pyrophosphate + Geranylgeranyl_diphosphate  (chloroplast)
   Genes: ATBay_0_4G45440

14. geranylgeranyl_pyrophosphate_synthetase_d0 (reversible), EC 2.5.1.29
   Diphosphate, Pyrophosphate + Geranylgeranyl_diphosphate -> [PR0101] Isopentenyl_diphosphate + [PR010301] trans_trans-Farnesyl_diphosphate  (chloroplast)
   Genes: ATBay_0_4G45440

Genes: ATBay_0_2G18720, ATBay_0_3G23630, ATBay_0_3G23660, ATBay_0_3G23680, ATBay_0_3G38370, ATBay_0_4G43810, ATBay_0_4G45440

Subsystem: MetaCyc:geranylgeranyl diphosphate biosynthesis